modelPP_Hemoglobin (edkerk/pcSecYeastSpecies): Reactions with no subsystem (part 2 of 115)
Organism: Komagataella phaffii GS115
18080 reactions and 849 genes.

221. nucleoside-diphosphate kinase (ATP:dADP)
   ADP + dATP => ATP + dADP  (cytoplasm)
   Genes: PAS_chr2-2_0059

222. deoxyadenylate kinase
   ADP + dADP => ATP + dAMP  (cytoplasm)
   Genes: PAS_chr3_0257

223. deoxyadenylate kinase
   ATP + dAMP => ADP + dADP  (cytoplasm)
   Genes: PAS_chr3_0257

224. nucleoside-diphosphate kinase (ATP:dADP)
   ATP + dADP => ADP + dATP  (cytoplasm)
   Genes: PAS_chr2-2_0059

225. guanylate kinase (GMP:ATP)
   ATP + GMP => ADP + GDP  (cytoplasm)
   Genes: PAS_chr2-2_0219

226. thioredoxin reductase (NADPH)
   H+ + NADPH + Oxidized thioredoxin => NADP + Reduced thioredoxin  (cytoplasm)
   Genes: PAS_chr4_0284

227. ribonucleoside-triphosphate reductase (GTP)
   GTP + Reduced thioredoxin => H2O + dGTP + Oxidized thioredoxin  (cytoplasm)
   Genes: PAS_chr4_0284

228. nucleoside-triphosphatase (dGTP)
   H2O + dGTP => H+ + Phosphate + dGDP  (cytoplasm)
   Genes: PAS_chr1-1_0063

229. deoxyguanylate kinase (dGMP:ATP)
   ADP + dGDP => ATP + dGMP  (cytoplasm)
   Genes: PAS_chr2-2_0219

230. deoxyguanylate kinase (dGMP:ATP)
   ATP + dGMP => ADP + dGDP  (cytoplasm)
   Genes: PAS_chr2-2_0219

231. nucleoside-diphosphate kinase (ATP:dGDP)
   ATP + dGDP => ADP + dGTP  (cytoplasm)
   Genes: PAS_chr2-2_0059

232. Nucleoside triphosphate pyrophosphorylase (dgtp)
   H2O + dGTP => Diphosphate + H+ + dGMP  (cytoplasm)
   Genes: PAS_chr3_1255

233. nucleoside-diphosphate kinase (ATP:dGDP)
   ADP + dGTP => ATP + dGDP  (cytoplasm)
   Genes: PAS_chr2-2_0059

234. nucleoside-diphosphate kinase (ATP:dGDP)
   ATP + dGDP => ADP + dGTP  (cytoplasm)
   Genes: PAS_chr2-1_0769

235. nucleoside-diphosphate kinase (ATP:dGDP)
   ADP + dGTP => ATP + dGDP  (cytoplasm)
   Genes: PAS_chr2-1_0769

236. ribonucleoside-triphosphate reductase (CTP)
   CTP + Reduced thioredoxin => H2O + Oxidized thioredoxin + dCTP  (cytoplasm)
   Genes: PAS_chr4_0284

237. ribonucleoside-triphosphate reductase (UTP)
   UTP + Reduced thioredoxin => H2O + Oxidized thioredoxin + dUTP  (cytoplasm)
   Genes: PAS_chr4_0284

238. hydrogen peroxide reductase (thioredoxin)
   H2O2 + Reduced thioredoxin => 2 H2O + Oxidized thioredoxin  (cytoplasm)
   Genes: PAS_chr2-2_0220

239. hydrogen peroxide reductase (thioredoxin)
   H2O2 + Reduced thioredoxin => 2 H2O + Oxidized thioredoxin  (cytoplasm)
   Genes: PAS_chr4_0284

240. phosphoadenylyl-sulfate reductase (thioredoxin)
   3'-Phosphoadenylyl sulfate + Reduced thioredoxin => 2 H+ + Adenosine 3',5'-bisphosphate + Sulfite + Oxidized thioredoxin  (cytoplasm)
   Genes: PAS_chr4_0284

241. 3',5'-bisphosphate nucleotidase
   H2O + Adenosine 3',5'-bisphosphate => Phosphate + AMP  (cytoplasm)
   Genes: PAS_chr2-1_0547

242. Hydrogen-sulfide:ferredoxin oxidoreductase
   8 H+ + 6 Reduced ferredoxin + Sulfite => 3 H2O + 6 Oxidized ferredoxin + Hydrogen sulfide  (cytoplasm)

243. frdo
   2 Oxidized ferredoxin + NADPH => H+ + 2 Reduced ferredoxin + NADP  (cytoplasm)
   Genes: PAS_chr3_0058

244. frdo
   H+ + 2 Reduced ferredoxin + NADP => 2 Oxidized ferredoxin + NADPH  (cytoplasm)
   Genes: PAS_chr3_0058

245. L-glutamate:ferredoxin oxidoreductase (transaminating)
   2 H+ + 2-Oxoglutarate + L-Glutamine + 2 Reduced ferredoxin => 2 L-Glutamate + 2 Oxidized ferredoxin  (cytoplasm)
   Genes: PAS_chr3_1024

246. histidinol-phosphate transaminase
   L-Glutamate + 3-(Imidazol-4-yl)-2-oxopropyl phosphate => 2-Oxoglutarate + L-Histidinol phosphate  (cytoplasm)
   Genes: PAS_chr2-1_0684

247. 4-Trimethylammoniobutanoate,2-oxoglutarate:oxygen oxidoreductase (3-hydroxylating)
   2-Oxoglutarate + Oxygen + 4-Trimethylammoniobutanoate => CO2 + Succinate + Carnitine  (cytoplasm)
   Genes: PAS_chr1-1_0127

248. carnitine O-acetyltransferase
   Acetyl-CoA + Carnitine => CoA + O-Acetylcarnitine  (cytoplasm)
   Genes: PAS_chr1-4_0074

249. carnitine O-acetyltransferase
   CoA + O-Acetylcarnitine => Acetyl-CoA + Carnitine  (cytoplasm)
   Genes: PAS_chr1-4_0074

250. acetyl-CoA carboxylase, reversible reaction
   ATP + Acetyl-CoA + Bicarbonate => H+ + Phosphate + ADP + Malonyl-CoA  (cytoplasm)
   Genes: PAS_chr1-4_0249

251. acetyl-CoA carboxylase, reversible reaction
   H+ + Phosphate + ADP + Malonyl-CoA => ATP + Acetyl-CoA + Bicarbonate  (cytoplasm)
   Genes: PAS_chr1-4_0249

252. N-acetylglucosamine-6-phosphate synthase
   Acetyl-CoA + D-Glucosamine 6-phosphate => H+ + CoA + N-Acetyl-D-glucosamine 6-phosphate  (cytoplasm)
   Genes: PAS_chr4_0060

253. N-acetylglucosamine-6-phosphate synthase
   H+ + CoA + N-Acetyl-D-glucosamine 6-phosphate => Acetyl-CoA + D-Glucosamine 6-phosphate  (cytoplasm)
   Genes: PAS_chr4_0060

254. Acetyl-CoA ACP transacylase
   Acetyl-CoA + acyl carrier protein => CoA + Acetyl-ACP  (cytoplasm)
   Genes: PAS_chr1-1_0008 and PAS_chr1-4_0295

255. Acetyl-CoA ACP transacylase
   CoA + Acetyl-ACP => Acetyl-CoA + acyl carrier protein  (cytoplasm)
   Genes: PAS_chr1-1_0008 and PAS_chr1-4_0295

256. fatty-acyl-ACP hydrolase
   H+ + acyl carrier protein + Dodecanoate => H2O + Dodecanoyl-ACP  (cytoplasm)
   Genes: PAS_chr1-1_0008 and PAS_chr1-4_0295

257. fatty-acyl-ACP hydrolase
   H2O + Dodecanoyl-ACP => H+ + acyl carrier protein + Dodecanoate  (cytoplasm)
   Genes: PAS_chr1-1_0008 and PAS_chr1-4_0295

258. fatty-acyl-ACP hydrolase
   H+ + acyl carrier protein + tetradecanoate => H2O + Myristoyl-ACP  (cytoplasm)
   Genes: PAS_chr1-1_0008 and PAS_chr1-4_0295

259. fatty-acyl-ACP hydrolase
   H2O + Myristoyl-ACP => H+ + acyl carrier protein + tetradecanoate  (cytoplasm)
   Genes: PAS_chr1-1_0008 and PAS_chr1-4_0295

260. fatty-acyl-ACP hydrolase
   H+ + Hexadecanoate + acyl carrier protein => H2O + Palmitoyl-ACP  (cytoplasm)
   Genes: PAS_chr1-1_0008 and PAS_chr1-4_0295

261. fatty-acyl-ACP hydrolase
   H2O + Palmitoyl-ACP => H+ + Hexadecanoate + acyl carrier protein  (cytoplasm)
   Genes: PAS_chr1-1_0008 and PAS_chr1-4_0295

262. fatty-acyl-ACP hydrolase
   H+ + octadecanoate + acyl carrier protein => H2O + Octadecanoyl-ACP  (cytoplasm)
   Genes: PAS_chr1-1_0008 and PAS_chr1-4_0295

263. fatty-acyl-ACP hydrolase
   H2O + Octadecanoyl-ACP => H+ + octadecanoate + acyl carrier protein  (cytoplasm)
   Genes: PAS_chr1-1_0008 and PAS_chr1-4_0295

264. Malonyl-CoA-ACP transacylase
   Malonyl-CoA + acyl carrier protein => CoA + Malonyl-[acyl-carrier protein]  (cytoplasm)
   Genes: PAS_chr1-1_0008 and PAS_chr1-4_0295

265. Malonyl-CoA-ACP transacylase
   CoA + Malonyl-[acyl-carrier protein] => Malonyl-CoA + acyl carrier protein  (cytoplasm)
   Genes: PAS_chr1-1_0008 and PAS_chr1-4_0295

266. dodecanoyl-CoA:malonyl-CoA C-acyltransferase
   Malonyl-CoA + Dodecanoyl-CoA => CO2 + CoA + 3-Oxotetradecanoyl-CoA  (cytoplasm)
   Genes: PAS_chr3_0602

267. 3-tetradecanoyl-CoA reductase
   H+ + NADPH + 3-Oxotetradecanoyl-CoA => NADP + (S)-3-Hydroxytetradecanoyl-CoA  (cytoplasm)
   Genes: PAS_chr4_0368

268. 3-Hydroxytetradecanoyl-CoA dehydrogenase
   (S)-3-Hydroxytetradecanoyl-CoA => H2O + trans-Tetradec-2-enoyl-CoA  (cytoplasm)
   Genes: PAS_chr3_0222

269. (2E)-tetradecanoyl-CoA reductase
   H+ + NADPH + trans-Tetradec-2-enoyl-CoA => NADP + Tetradecanoyl-CoA  (cytoplasm)
   Genes: PAS_chr4_0780

270. Average fatty acyl-CoA
   0.136 Palmitoyl-CoA + 0.036 Stearoyl-CoA + 0.303 Octadecenoyl-CoA + 0.004 Tetradecanoyl-CoA + 0.004 Hexacosanoyl-CoA + 0.214 (9Z,12Z,15Z)-Octadecatrienoyl-CoA + 0.033 Hexadecenoyl-CoA + 0.271 Octadecynoyl-CoA <=> Average acyl-CoA  (cytoplasm)

271. acyl-CoA:1-acyl-sn-glycero-3-phosphoglycerol O-acyltransferase
   Average acyl-CoA + 1-Acyl-sn-glycero-3-phosphoglycerol <=> CoA + Phosphatidylglycerol, yeast-specific  (cytoplasm)

272. Phosphatidylglycerol cholinephosphohydrolase
   H2O + Phosphatidylglycerol, yeast-specific => H+ + Glycerol 3-phosphate + 1,2-Diacylglycerol, yeast-specific  (cytoplasm)
   Genes: PAS_chr4_0700

273. Diglycerides and triglycerides composition (mmol/mmol)
   0.345 1,2-Diacylglycerol, yeast-specific + 0.655 triglyceride, yeast-specific => Average glyceride  (cytoplasm)

274. Lipid composition (mmol/g)
   0.2051 PHOSPHOLIPID + 0.4766 Sterols + 0.1167 Steryl Ester + 0.7272 Average glyceride + 0.0091 Sphingolipids => Lipids  (cytoplasm)

275. Lipid composition (mmol/g)- Glycerol
   0.2312 Phosphatidylcholine, yeast-specific + 0.0156 Phosphatidate, yeast-specific + 1.0022 Average fatty acid + 0.0619 phosphatidylserine, yeast-specific + 0.0564 phosphatidyl-1D-myo-inositol, yeast-specific + 0.1679 phosphatidylethanolamine, yeast-specific + 0.0199 Cardiolipin, yeast-specific + 0.4771 Sterols + 0.0874 Average glyceride + 0.0349 Sphingolipids => Lipids  (cytoplasm) Closed in the default model.

276. Lipid composition (mmol/g)- Methanol
   0.1909 Phosphatidylcholine, yeast-specific + 0.0043 Phosphatidate, yeast-specific + 1.6317 Average fatty acid + 0.0556 phosphatidylserine, yeast-specific + 0.0507 phosphatidyl-1D-myo-inositol, yeast-specific + 0.1329 phosphatidylethanolamine, yeast-specific + 0.0183 Cardiolipin, yeast-specific + 0.4026 Sterols + 4e-06 Average glyceride + 0.0349 Sphingolipids => Lipids  (cytoplasm) Closed in the default model.

277. Diacylglycerol acyl-hydrolase
   H2O + 1,2-Diacylglycerol, yeast-specific => H+ + Average fatty acid + Monoacylglycerol  (cytoplasm)
   Genes: PAS_chr2-1_0279

278. Average fatty acid
   0.136 Hexadecanoate + 0.036 octadecanoate + 0.004 hexacosanoate + 0.004 tetradecanoate + 0.033 Hexadecenoate + 0.303 octadecenoate + 0.271 octadecadienoate + 0.214 (9Z,12Z,15Z)-Octadecatrienoic acid <=> Average fatty acid  (cytoplasm)

279. Monoacylglycerol hydrolase
   H2O + Monoacylglycerol => H+ + Glycerol + Average fatty acid  (cytoplasm)
   Genes: PAS_chr2-1_0279

280. Glycerol dehydrogenase (NADP-dependent)
   NADP + Glycerol => H+ + NADPH + Dihydroxyacetone  (cytoplasm)
   Genes: PAS_chr1-1_0360

281. Dihydroxyacetone kinase
   ATP + Dihydroxyacetone => H+ + ADP + Dihydroxyacetone phosphate  (cytoplasm)
   Genes: PAS_chr3_0841

282. D-Fructose 1-phosphate D-glyceraldehyde-3-phosphate-lyase
   Dihydroxyacetone phosphate + D-Glyceraldehyde => D-Fructose 1-phosphate  (cytoplasm)
   Genes: PAS_chr1-1_0072

283. D-Fructose 1-phosphate D-glyceraldehyde-3-phosphate-lyase
   D-Fructose 1-phosphate => Dihydroxyacetone phosphate + D-Glyceraldehyde  (cytoplasm)
   Genes: PAS_chr1-1_0072

284. Sedoheptulose 1,7-bisphosphate D-glyceraldehyde-3-phosphate-lyase
   Dihydroxyacetone phosphate + D-Erythrose 4-phosphate => Sedoheptulose 1,7-bisphosphate  (cytoplasm)
   Genes: PAS_chr1-1_0072

285. Sedoheptulose 1,7-bisphosphate D-glyceraldehyde-3-phosphate-lyase
   Sedoheptulose 1,7-bisphosphate => Dihydroxyacetone phosphate + D-Erythrose 4-phosphate  (cytoplasm)
   Genes: PAS_chr1-1_0072

286. alkaline phosphatase
   H2O + Dihydroxyacetone phosphate => Phosphate + Dihydroxyacetone  (cytoplasm)
   Genes: PAS_chr2-2_0034

287. fructose-bisphosphate aldolase
   Dihydroxyacetone phosphate + Glyceraldehyde 3-phosphate => D-Fructose 1,6-bisphosphate  (cytoplasm)
   Genes: PAS_chr1-1_0072

288. fructose-bisphosphate aldolase
   D-Fructose 1,6-bisphosphate => Dihydroxyacetone phosphate + Glyceraldehyde 3-phosphate  (cytoplasm)
   Genes: PAS_chr1-1_0072

289. fructose-bisphosphate aldolase
   Dihydroxyacetone phosphate + Glyceraldehyde 3-phosphate => D-Fructose 1,6-bisphosphate  (cytoplasm)
   Genes: PAS_chr1-1_0319

290. fructose-bisphosphate aldolase
   D-Fructose 1,6-bisphosphate => Dihydroxyacetone phosphate + Glyceraldehyde 3-phosphate  (cytoplasm)
   Genes: PAS_chr1-1_0319

291. glycerol-3-phosphate dehydrogenase (NAD)
   H+ + NADH + Dihydroxyacetone phosphate => NAD+ + Glycerol 3-phosphate  (cytoplasm)
   Genes: PAS_chr2-2_0111

292. 1-acyl-sn-glycero-3-phosphoglycerol O-acyltransferase
   Glycerol 3-phosphate + 1-Acyl-sn-glycerol 3-phosphate => Phosphate + 1-Acyl-sn-glycero-3-phosphoglycerol  (cytoplasm) Closed in the default model.

293. glycerol-3-phosphatase
   H2O + Glycerol 3-phosphate => Phosphate + Glycerol  (cytoplasm)
   Genes: PAS_chr2-1_0016

294. glycerol kinase
   ATP + Glycerol => H+ + ADP + Glycerol 3-phosphate  (cytoplasm)
   Genes: PAS_chr4_0783

295. glycerol 3-phosphate acyltransferase (glycerol 3-phosphate), yeast-specific
   Glycerol 3-phosphate + Average acyl-CoA => CoA + 1-Acyl-sn-glycerol 3-phosphate  (cytoplasm)
   Genes: PAS_chr1-3_0081

296. triacylglycerol acylhydrolase
   H2O + 1-Acyl-sn-glycerol 3-phosphate => H+ + Glycerol 3-phosphate + Average fatty acid  (cytoplasm)
   Genes: PAS_chr2-1_0279

297. glycerol 3-phosphate acyltransferase (glycerol 3-phosphate), yeast-specific
   Glycerol 3-phosphate + Average acyl-CoA => CoA + 1-Acyl-sn-glycerol 3-phosphate  (cytoplasm)
   Genes: PAS_chr3_0073

298. triacylglycerol acylhydrolase
   H2O + 1-Acyl-sn-glycerol 3-phosphate => H+ + Glycerol 3-phosphate + Average fatty acid  (cytoplasm)
   Genes: PAS_chr2-1_0794

299. 1-Acyl-glycerol-3-phosphate acyltransferase, yeast-specific
   Average acyl-CoA + 1-Acyl-sn-glycerol 3-phosphate => CoA + Phosphatidate, yeast-specific  (cytoplasm)
   Genes: PAS_chr1-3_0156

300. phosphatidate kinase, yeast-specific
   ATP + Phosphatidate, yeast-specific => ADP + diacylglycerol pyrophosphate, yeast-specific  (cytoplasm)

301. lipid phosphate phosphatase, yeast-specific
   H2O + diacylglycerol pyrophosphate, yeast-specific => H+ + Phosphate + Phosphatidate, yeast-specific  (cytoplasm)
   Genes: PAS_chr1-1_0498

302. Phospholipid composition (mmol/mmol)
   0.5066 Phosphatidylcholine, yeast-specific + 0.0246 Phosphatidate, yeast-specific + 0.0645 phosphatidylserine, yeast-specific + 0.0617 phosphatidyl-1D-myo-inositol, yeast-specific + 0.3287 phosphatidylethanolamine, yeast-specific + 0.0138 Cardiolipin, yeast-specific => PHOSPHOLIPID  (cytoplasm)

303. triacylglycerol acylhydrolase
   H2O + Phosphatidate, yeast-specific => H+ + 1-Acyl-sn-glycerol 3-phosphate + Average fatty acid  (cytoplasm)
   Genes: PAS_chr2-1_0279

304. 1-Acyl-glycerol-3-phosphate acyltransferase, yeast-specific
   Average acyl-CoA + 1-Acyl-sn-glycerol 3-phosphate => CoA + Phosphatidate, yeast-specific  (cytoplasm)
   Genes: PAS_chr3_0271

305. triacylglycerol acylhydrolase
   H2O + Phosphatidate, yeast-specific => H+ + 1-Acyl-sn-glycerol 3-phosphate + Average fatty acid  (cytoplasm)
   Genes: PAS_chr2-1_0794

306. diacylglycerol pyrophosphate phosphatase, yeast-specific
   H2O + Phosphatidate, yeast-specific => Phosphate + 1,2-Diacylglycerol, yeast-specific  (cytoplasm)
   Genes: PAS_chr1-1_0498

307. Diacylglycerol acyl-hydrolase
   H2O + 1,2-Diacylglycerol, yeast-specific => H+ + Average fatty acid + Monoacylglycerol  (cytoplasm)
   Genes: PAS_chr2-1_0794

308. Monoacylglycerol hydrolase
   H2O + Monoacylglycerol => H+ + Glycerol + Average fatty acid  (cytoplasm)
   Genes: PAS_chr2-1_0794

309. phosphatidylcholine-diacylglycerol acyltransferase
   Phosphatidylcholine, yeast-specific + 1,2-Diacylglycerol, yeast-specific => 1-Acyl-sn-glycerol-3-phosphocholine, yeast-specific + triglyceride, yeast-specific  (cytoplasm)
   Genes: PAS_chr2-1_0878

310. lysophospholipase
   H2O + 1-Acyl-sn-glycerol-3-phosphocholine, yeast-specific => H+ + sn-glycero-3-Phosphocholine + Average fatty acid  (cytoplasm)
   Genes: PAS_chr1-1_0009

311. Glycerophosphodiester phosphodiesterase (Glycerophosphocholine)
   H2O + sn-glycero-3-Phosphocholine => H+ + Glycerol 3-phosphate + Choline  (cytoplasm)
   Genes: PAS_chr2-2_0314

312. Choline kinase
   ATP + Choline => H+ + ADP + Choline phosphate  (cytoplasm)
   Genes: PAS_chr1-4_0390

313. choline phosphate cytididyltransferase
   H+ + CTP + Choline phosphate => Diphosphate + CDP-choline  (cytoplasm)
   Genes: PAS_chr2-2_0401

314. diacylglycerol cholinephosphotransferase, yeast-specific
   1,2-Diacylglycerol, yeast-specific + CDP-choline => H+ + CMP + Phosphatidylcholine, yeast-specific  (cytoplasm)
   Genes: PAS_chr2-2_0357

315. phospholipase A2
   H2O + Phosphatidylcholine, yeast-specific => H+ + Average fatty acid + 1-Acyl-sn-glycerol-3-phosphocholine, yeast-specific  (cytoplasm)
   Genes: PAS_chr4_0153

316. lysophospholipase
   H2O + 1-Acyl-sn-glycerol-3-phosphocholine, yeast-specific => H+ + sn-glycero-3-Phosphocholine + Average fatty acid  (cytoplasm)
   Genes: PAS_chr4_0153

317. Glycerophosphodiester phosphodiesterase (Glycerophosphocholine)
   H2O + sn-glycero-3-Phosphocholine => H+ + Glycerol 3-phosphate + Choline  (cytoplasm)
   Genes: PAS_chr3_0305

318. Lyso-phosphatidylcholine acyltransferase acyltransferase, yeast-specific
   Average acyl-CoA + 1-Acyl-sn-glycerol-3-phosphocholine, yeast-specific => CoA + Phosphatidylcholine, yeast-specific  (cytoplasm)
   Genes: PAS_chr3_0271

319. phospholipase A2
   H2O + Phosphatidylcholine, yeast-specific => H+ + Average fatty acid + 1-Acyl-sn-glycerol-3-phosphocholine, yeast-specific  (cytoplasm)
   Genes: PAS_chr2-1_0466

320. pyruvate carboxylase
   H2O + Phosphatidylcholine, yeast-specific => H+ + Choline phosphate + 1,2-Diacylglycerol, yeast-specific  (cytoplasm)
   Genes: PAS_chr4_0700

321. S-adenosyl-L-methionine:1,2-diacyl-sn-glycerol 3-amino-3-carboxypropyltransferase
   S-Adenosyl-L-methionine + 1,2-Diacylglycerol, yeast-specific => H+ + 5-Methylthioadenosine + Diacylglycerylhomoserine  (cytoplasm)
   Genes: PAS_chr2-2_0286

322. 5'-methylthioadenosine phosphorylase
   Phosphate + 5-Methylthioadenosine => Adenine + 5-Methylthio-5-deoxy-D-ribose 1-phosphate  (cytoplasm)
   Genes: AT250_GQ_6803809

323. 5-methylthioribose-1-phosphate isomerase
   5-Methylthio-5-deoxy-D-ribose 1-phosphate => 5-Methylthio-5-deoxy-D-ribulose 1-phosphate  (cytoplasm)
   Genes: PAS_chr1-4_0545

324. 5-Methylthio-5-deoxy-D-ribulose 1-phosphate dehydratase
   5-Methylthio-5-deoxy-D-ribulose 1-phosphate => H2O + 2,3-diketo-5-methylthio-1-phosphopentane  (cytoplasm)
   Genes: PAS_chr4_0280

325. 5-(methylthio)-2,3-dioxopentyl-phosphate phosphohydrolase (isomerizing)
   H2O + 2,3-diketo-5-methylthio-1-phosphopentane => H+ + Phosphate + 1,2-Dihydroxy-5-(methylthio)pent-1-en-3-one  (cytoplasm)
   Genes: PAS_chr2-2_0446

326. 1,2-dihydroxy-5-(methylthio)pent-1-en-3-one:oxygen oxidoreductase
   Oxygen + 1,2-Dihydroxy-5-(methylthio)pent-1-en-3-one => H+ + Formate + 2-keto-4-methylthiobutyrate  (cytoplasm)
   Genes: PAS_chr2-1_0422

327. 2-keto-4-methylthiobutyrate transamination
   L-Glutamate + 2-keto-4-methylthiobutyrate => 2-Oxoglutarate + L-Methionine  (cytoplasm)
   Genes: PAS_chr1-4_0608

328. 4-Trimethylammoniobutanoate,2-oxoglutarate:oxygen oxidoreductase (3-hydroxylating)
   2-Oxoglutarate + Oxygen + 4-Trimethylammoniobutanoate => CO2 + Succinate + Carnitine  (cytoplasm)
   Genes: PAS_chr1-4_0675

329. carnitine O-acetyltransferase
   Acetyl-CoA + Carnitine => CoA + O-Acetylcarnitine  (cytoplasm)
   Genes: PAS_chr3_0761

330. carnitine O-acetyltransferase
   CoA + O-Acetylcarnitine => Acetyl-CoA + Carnitine  (cytoplasm)
   Genes: PAS_chr3_0761

331. homoserine O-trans-acetylase
   Acetyl-CoA + L-Homoserine => CoA + O-Acetyl-L-homoserine  (cytoplasm)
   Genes: PAS_chr4_0865

332. O-acetylhomoserine (thiol)-lyase
   O-Acetyl-L-homoserine + Methanethiol => H+ + L-Methionine + Acetate  (cytoplasm)
   Genes: PAS_chr4_0330

333. methionine adenosyltransferase
   H2O + ATP + L-Methionine => Diphosphate + Phosphate + S-Adenosyl-L-methionine  (cytoplasm)
   Genes: PAS_chr3_0876

334. Ceramide C9 methylase (C16OH:2)
   S-Adenosyl-L-methionine + Ceramide-2' (Sphinganine:n-C16:2OH) => H+ + S-Adenosyl-L-homocysteine + Ceramide-2' (Sphinganine:n-C16OH:2:9-CH3)  (cytoplasm)
   Genes: PAS_chr4_0465

335. S-Adenosyl-L-methionine:tRNA guanine N2-methyltransferase
   S-Adenosyl-L-homocysteine + tRNA containing N2-methylguanine => S-Adenosyl-L-methionine + tRNA guanine  (cytoplasm)
   Genes: PAS_chr2-1_0090

336. Ceramide C9 methylase (C18OH:2)
   S-Adenosyl-L-methionine + Ceramide-2' (Sphinganine:n-C18:2OH) => H+ + S-Adenosyl-L-homocysteine + Ceramide-2' (Sphinganine:n-C18OH:2:9-CH3)  (cytoplasm)
   Genes: PAS_chr4_0465

337. adenosylhomocysteinase
   H2O + S-Adenosyl-L-homocysteine => Adenosine + L-Homocysteine  (cytoplasm)
   Genes: PAS_chr3_0890

338. adenosine kinase
   ATP + Adenosine => H+ + ADP + AMP  (cytoplasm)
   Genes: PAS_chr2-2_0162

339. purine-nucleoside phosphorylase (Adenosine)
   Phosphate + Adenosine => Adenine + alpha-D-Ribose 1-phosphate  (cytoplasm)
   Genes: PAS_chr1-1_0132

340. adenine phosphoribosyltransferase
   Adenine + 5-Phospho-alpha-D-ribose 1-diphosphate => Diphosphate + AMP  (cytoplasm)
   Genes: PAS_chr3_1138

341. purine-nucleoside phosphorylase (Adenosine)
   Adenine + alpha-D-Ribose 1-phosphate => Phosphate + Adenosine  (cytoplasm)
   Genes: PAS_chr1-1_0132

342. purine-nucleoside phosphorylase (Deoxyadenosine)
   Adenine + 2-Deoxy-D-ribose 1-phosphate => Phosphate + Deoxyadenosine  (cytoplasm)
   Genes: PAS_chr1-1_0132

343. purine-nucleoside phosphorylase (Deoxyadenosine)
   Phosphate + Deoxyadenosine => Adenine + 2-Deoxy-D-ribose 1-phosphate  (cytoplasm)
   Genes: PAS_chr1-1_0132

344. thymidine phosphorylase
   2-Deoxy-D-ribose 1-phosphate + Thymine => Phosphate + Thymidine  (cytoplasm)
   Genes: PAS_chr1-1_0132

345. thymidine phosphorylase
   Phosphate + Thymidine => 2-Deoxy-D-ribose 1-phosphate + Thymine  (cytoplasm)
   Genes: PAS_chr1-1_0132

346. deoxyuridine phosphorylase
   Uracil + 2-Deoxy-D-ribose 1-phosphate => Phosphate + Deoxyuridine  (cytoplasm)
   Genes: PAS_chr1-1_0132

347. deoxyuridine phosphorylase
   Phosphate + Deoxyuridine => Uracil + 2-Deoxy-D-ribose 1-phosphate  (cytoplasm)
   Genes: PAS_chr1-1_0132

348. purine-nucleoside phosphorylase (Deoxyguanosine)
   Guanine + 2-Deoxy-D-ribose 1-phosphate => Phosphate + Deoxyguanosine  (cytoplasm)
   Genes: PAS_chr1-1_0132

349. purine-nucleoside phosphorylase (Deoxyguanosine)
   Phosphate + Deoxyguanosine => Guanine + 2-Deoxy-D-ribose 1-phosphate  (cytoplasm)
   Genes: PAS_chr1-1_0132

350. purine-nucleoside phosphorylase (Deoxyinosine)
   Hypoxanthine + 2-Deoxy-D-ribose 1-phosphate => Phosphate + Deoxyinosine  (cytoplasm)
   Genes: PAS_chr1-1_0132

351. purine-nucleoside phosphorylase (Deoxyinosine)
   Phosphate + Deoxyinosine => Hypoxanthine + 2-Deoxy-D-ribose 1-phosphate  (cytoplasm)
   Genes: PAS_chr1-1_0132

352. hypoxanthine dehydrogenase
   H2O + NAD+ + Hypoxanthine => H+ + NADH + Xanthine  (cytoplasm)
   Genes: PAS_chr2-2_0112

353. purine-nucleoside phosphorylase (Xanthosine)
   alpha-D-Ribose 1-phosphate + Xanthine => Phosphate + Xanthosine  (cytoplasm)
   Genes: PAS_chr1-1_0132

354. purine-nucleoside phosphorylase (Xanthosine)
   Phosphate + Xanthosine => alpha-D-Ribose 1-phosphate + Xanthine  (cytoplasm)
   Genes: PAS_chr1-1_0132

355. nucleotide phosphatase
   H+ + alpha-D-Ribose 1-phosphate + Nicotinate => Phosphate + Nicotinate D-ribonucleoside  (cytoplasm)
   Genes: PAS_chr1-1_0132

356. NICRNS
   ATP + Nicotinate D-ribonucleoside => H+ + ADP + Nicotinate D-ribonucleotide  (cytoplasm)
   Genes: PAS_chr4_0912

357. nicotinate-nucleotide adenylyltransferase
   H+ + ATP + Nicotinate D-ribonucleotide => Diphosphate + Deamino-NAD+  (cytoplasm)
   Genes: PAS_chr1-4_0181

358. NAD synthase (nh3)
   Ammonium + ATP + Deamino-NAD+ => Diphosphate + H+ + NAD+ + AMP  (cytoplasm)
   Genes: PAS_chr4_0233

359. nucleotide phosphatase
   Phosphate + Nicotinate D-ribonucleoside => H+ + alpha-D-Ribose 1-phosphate + Nicotinate  (cytoplasm)
   Genes: PAS_chr1-1_0132

360. NAPRTase
   H+ + 5-Phospho-alpha-D-ribose 1-diphosphate + Nicotinate => Diphosphate + Nicotinate D-ribonucleotide  (cytoplasm)
   Genes: PAS_chr2-1_0221

361. nicotinamidase, reversible
   Ammonium + Nicotinate => H2O + Nicotinamide  (cytoplasm)
   Genes: PAS_chr3_0361

362. Nicotinamide N-methyltransferase
   Nicotinamide + S-Adenosyl-L-methionine => S-Adenosyl-L-homocysteine + 1-Methylnicotinamide  (cytoplasm)
   Genes: PAS_chr3_1002

363. nicotinamidase, reversible
   H2O + Nicotinamide => Ammonium + Nicotinate  (cytoplasm)
   Genes: PAS_chr3_0361

364. phosphopentomutase
   alpha-D-Ribose 1-phosphate => alpha-D-Ribose 5-phosphate  (cytoplasm)
   Genes: PAS_chr1-4_0264

365. yUMP synthetase
   alpha-D-Ribose 5-phosphate + Uracil => H2O + Pseudouridine 5'-phosphate  (cytoplasm)
   Genes: PAS_chr1-4_0212

366. yUMP synthetase
   H2O + Pseudouridine 5'-phosphate => alpha-D-Ribose 5-phosphate + Uracil  (cytoplasm)
   Genes: PAS_chr1-4_0212

367. yUMP synthetase
   alpha-D-Ribose 5-phosphate + Uracil => H2O + Pseudouridine 5'-phosphate  (cytoplasm)
   Genes: PAS_chr1-3_0271

368. yUMP synthetase
   H2O + Pseudouridine 5'-phosphate => alpha-D-Ribose 5-phosphate + Uracil  (cytoplasm)
   Genes: PAS_chr1-3_0271

369. yUMP synthetase
   alpha-D-Ribose 5-phosphate + Uracil => H2O + Pseudouridine 5'-phosphate  (cytoplasm)
   Genes: PAS_chr2-1_0067

370. yUMP synthetase
   H2O + Pseudouridine 5'-phosphate => alpha-D-Ribose 5-phosphate + Uracil  (cytoplasm)
   Genes: PAS_chr2-1_0067

371. thiazole phosphate synthesis (ribose 5-phosphate), yeast-specifc
   H+ + alpha-D-Ribose 5-phosphate + Glycine + L-Cysteine + O-Acetyl-L-homoserine => 3 H2O + CO2 + Ammonium + Pyruvate + Acetate + 4-Aminobutanoate + 4-Methyl-5-(2-phosphoethyl)-thiazole  (cytoplasm)
   Genes: PAS_chr3_0648

372. pyruvate decarboxylase (acetoin-forming)
   H+ + Pyruvate + Acetaldehyde => CO2 + (R)-Acetoin  (cytoplasm)
   Genes: PAS_chr3_0188

373. (R,R)-butanediol dehydrogenase
   H+ + NADH + (R)-Acetoin => NAD+ + BDOH  (cytoplasm)
   Genes: PAS_chr1-1_0490

374. (R,R)-butanediol dehydrogenase
   NAD+ + BDOH => H+ + NADH + (R)-Acetoin  (cytoplasm)
   Genes: PAS_chr1-1_0490

375. Valine-pyruvate aminotransferase
   Pyruvate + L-Valine => L-Alanine + 3-Methyl-2-oxobutanoate  (cytoplasm)
   Genes: PAS_chr1-4_0579

376. 3-Methyl-2-oxobutanoate decarboxylase
   H+ + 3-Methyl-2-oxobutanoate => CO2 + 2-methylpropanal  (cytoplasm)
   Genes: PAS_chr3_0188

377. aldehyde dehydrogenase (isobutyl alcohol, NAD)
   H+ + NADH + 2-methylpropanal => NAD+ + Isobutyl alcohol  (cytoplasm)
   Genes: PAS_chr2-1_0472

378. aldehyde dehydrogenase (isobutyl alcohol, NAD)
   H+ + NADH + 2-methylpropanal => NAD+ + Isobutyl alcohol  (cytoplasm)
   Genes: PAS_chr3_1028

379. aldehyde dehydrogenase (isobutyl alcohol, NADP)
   H+ + NADPH + 2-methylpropanal => NADP + Isobutyl alcohol  (cytoplasm)
   Genes: PAS_chr4_0576

380. Valine-pyruvate aminotransferase
   L-Alanine + 3-Methyl-2-oxobutanoate => Pyruvate + L-Valine  (cytoplasm)
   Genes: PAS_chr1-4_0579

381. pyruvate carboxylase
   ATP + Pyruvate + Bicarbonate => H+ + Phosphate + ADP + Oxaloacetate  (cytoplasm)
   Genes: PAS_chr2-2_0024

382. phosphoenolpyruvate carboxykinase
   ATP + Oxaloacetate => CO2 + ADP + Phosphoenolpyruvate  (cytoplasm)
   Genes: PAS_FragB_0061

383. 3-deoxy-D-arabino-heptulosonate 7-phosphate synthetase
   H2O + Phosphoenolpyruvate + D-Erythrose 4-phosphate => Phosphate + 2-Dehydro-3-deoxy-D-arabino-heptonate 7-phosphate  (cytoplasm)
   Genes: PAS_chr1-4_0218

384. 3-dehydroquinate synthase
   2-Dehydro-3-deoxy-D-arabino-heptonate 7-phosphate => Phosphate + 3-Dehydroquinate  (cytoplasm)
   Genes: PAS_chr3_0506

385. 3-dehydroquinate dehydratase, irreversible
   3-Dehydroquinate => H2O + 3-Dehydroshikimate  (cytoplasm)
   Genes: PAS_chr3_0506

386. shikimate dehydrogenase
   H+ + NADPH + 3-Dehydroshikimate => NADP + Shikimate  (cytoplasm)
   Genes: PAS_chr3_0506

387. shikimate kinase
   ATP + Shikimate => H+ + ADP + Shikimate 5-phosphate  (cytoplasm)
   Genes: PAS_chr3_0506

388. 3-phosphoshikimate 1-carboxyvinyltransferase, irreversible
   Phosphoenolpyruvate + Shikimate 5-phosphate => Phosphate + 5-O-(1-Carboxyvinyl)-3-phosphoshikimate  (cytoplasm)
   Genes: PAS_chr3_0506

389. chorismate synthase
   5-O-(1-Carboxyvinyl)-3-phosphoshikimate => Phosphate + chorismate  (cytoplasm)
   Genes: PAS_chr2-1_0637

390. 4-amino-4-deoxychorismate synthase
   L-Glutamine + chorismate => L-Glutamate + 4-amino-4-deoxychorismate  (cytoplasm)
   Genes: PAS_chr2-2_0075

391. 4-aminobenzoate synthase
   4-amino-4-deoxychorismate => H+ + Pyruvate + 4-Aminobenzoate  (cytoplasm)
   Genes: PAS_chr4_0940

392. dihydropteroate synthase
   2-Amino-4-hydroxy-6-hydroxymethyl-7,8-dihydropteridine + 4-Aminobenzoate => H2O + Dihydropteroate  (cytoplasm)
   Genes: PAS_chr2-2_0302

393. dihydropteroate synthase
   4-Aminobenzoate + 2-Amino-4-hydroxy-6-hydroxymethyl-7,8-dihydropteridine diphosphate => Diphosphate + Dihydropteroate  (cytoplasm)
   Genes: PAS_chr2-2_0302

394. pyruvate decarboxylase
   H+ + Pyruvate => CO2 + Acetaldehyde  (cytoplasm)
   Genes: PAS_chr3_0188

395. aldehyde dehydrogenase (acetaldehyde, NADP)
   H2O + NADP + Acetaldehyde => 2 H+ + NADPH + Acetate  (cytoplasm)
   Genes: PAS_chr2-1_0506

396. aldehyde dehydrogenase (acetaldehyde, NADP)
   H2O + NADP + Acetaldehyde => 2 H+ + NADPH + Acetate  (cytoplasm)
   Genes: PAS_chr3_0987

397. aldehyde dehydrogenase (acetaldehyde, NADP)
   H2O + NADP + Acetaldehyde => 2 H+ + NADPH + Acetate  (cytoplasm)
   Genes: PAS_chr4_0043

398. aldehyde dehydrogenase (acetaldehyde, NADP)
   H2O + NADP + Acetaldehyde => 2 H+ + NADPH + Acetate  (cytoplasm)
   Genes: PAS_chr4_0470

399. Acetaldehyde condensation
   2 Acetaldehyde => (R)-Acetoin  (cytoplasm)
   Genes: PAS_chr3_0188

400. aldehyde dehydrogenase (acetaldehyde, NAD)
   H2O + NAD+ + Acetaldehyde => 2 H+ + NADH + Acetate  (cytoplasm)
   Genes: PAS_chr2-1_0453

401. alcohol dehydrogenase (ethanol)
   H+ + NADH + Acetaldehyde => NAD+ + Ethanol  (cytoplasm)
   Genes: PAS_chr3_0006

402. alcohol dehydrogenase (ethanol)
   NAD+ + Ethanol => H+ + NADH + Acetaldehyde  (cytoplasm)
   Genes: PAS_chr3_0006

403. alcohol dehydrogenase (ethanol)
   H+ + NADH + Acetaldehyde => NAD+ + Ethanol  (cytoplasm)
   Genes: PAS_chr1-1_0357

404. alcohol dehydrogenase (ethanol)
   NAD+ + Ethanol => H+ + NADH + Acetaldehyde  (cytoplasm)
   Genes: PAS_chr1-1_0357

405. alcohol dehydrogenase (ethanol)
   H+ + NADH + Acetaldehyde => NAD+ + Ethanol  (cytoplasm)
   Genes: PAS_chr4_0576

406. alcohol dehydrogenase (ethanol)
   NAD+ + Ethanol => H+ + NADH + Acetaldehyde  (cytoplasm)
   Genes: PAS_chr4_0576

407. pyruvate decarboxylase
   H+ + Pyruvate => CO2 + Acetaldehyde  (cytoplasm)
   Genes: PAS_chr1-1_0394

408. isoleucine transaminase
   L-Glutamate + (S)-3-Methyl-2-oxopentanoate => 2-Oxoglutarate + L-Isoleucine  (cytoplasm)
   Genes: PAS_chr4_0248

409. glutamate synthase (NADPH)
   H+ + 2-Oxoglutarate + L-Glutamine + NADPH => 2 L-Glutamate + NADP  (cytoplasm)
   Genes: PAS_chr3_1024

410. leucine transaminase
   L-Glutamate + 4-Methyl-2-oxopentanoate => 2-Oxoglutarate + L-Leucine  (cytoplasm)
   Genes: PAS_chr4_0248

411. L-Kynurenine:2-oxoglutarate aminotransferase
   2-Oxoglutarate + L-Kynurenine => L-Glutamate + 4-(2-Aminophenyl)-2,4-dioxobutanoate  (cytoplasm)
   Genes: PAS_chr3_1132

412. phenylalanine transaminase
   L-Glutamate + Phenylpyruvate => 2-Oxoglutarate + L-Phenylalanine  (cytoplasm)
   Genes: PAS_chr1-4_0608

413. flavanone,2-oxoglutarate:oxygen oxidoreductase (3-hydroxylating)
   2-Oxoglutarate + Oxygen + 4',5,7-trihydroxyflavan-4-one => CO2 + Succinate + Dihydrokaempferol  (cytoplasm)
   Genes: PAS_chr3_0366

414. cis-3,4-leucopelargonidin:NADP+ 4-oxidoreductase
   H+ + NADPH + Dihydrokaempferol => NADP + cis-3,4-Leucopelargonidin  (cytoplasm)
   Genes: PAS_chr3_0014

415. cis-3,4-leucopelargonidin:NADP+ 4-oxidoreductase
   H+ + NADPH + Dihydrokaempferol => NADP + cis-3,4-Leucopelargonidin  (cytoplasm)
   Genes: PAS_chr3_0446

416. cis-3,4-leucopelargonidin:NADP+ 4-oxidoreductase
   H+ + NADPH + Dihydrokaempferol => NADP + cis-3,4-Leucopelargonidin  (cytoplasm)
   Genes: PAS_chr3_0447

417. cis-3,4-leucopelargonidin:NADP+ 4-oxidoreductase
   H+ + NADPH + Dihydrokaempferol => NADP + cis-3,4-Leucopelargonidin  (cytoplasm)
   Genes: PAS_chr3_0448

418. cis-3,4-leucopelargonidin:NADP+ 4-oxidoreductase
   H+ + NADPH + Dihydrokaempferol => NADP + cis-3,4-Leucopelargonidin  (cytoplasm)
   Genes: PAS_chr3_0449

419. cis-3,4-leucopelargonidin:NADP+ 4-oxidoreductase
   H+ + NADPH + Dihydrokaempferol => NADP + cis-3,4-Leucopelargonidin  (cytoplasm)
   Genes: PAS_chr4_0336

420. 2-aminoadipate transaminase
   2-Oxoglutarate + L-2-Aminoadipate => L-Glutamate + 2-Oxoadipate  (cytoplasm)
   Genes: PAS_chr1-4_0608

421. 2-oxoadipate dehydrogenase complex
   NAD+ + CoA + 2-Oxoadipate => CO2 + NADH + Glutaryl-CoA  (cytoplasm)
   Genes: PAS_chr2-1_0089

422. 2-oxoadipate dehydrogenase complex
   NAD+ + CoA + 2-Oxoadipate => CO2 + NADH + Glutaryl-CoA  (cytoplasm)
   Genes: PAS_chr1-3_0094

423. phenylalanine transaminase
   L-Glutamate + Phenylpyruvate => 2-Oxoglutarate + L-Phenylalanine  (cytoplasm)
   Genes: PAS_chr4_0147

424. L-alanine transaminase
   2-Oxoglutarate + L-Alanine => L-Glutamate + Pyruvate  (cytoplasm)
   Genes: PAS_chr3_0482

425. phosphoserine transaminase
   L-Glutamate + 3-Phosphohydroxypyruvate => 2-Oxoglutarate + O-Phospho-L-serine  (cytoplasm)
   Genes: PAS_chr3_0566

426. aspartate transaminase
   2-Oxoglutarate + L-Aspartate => L-Glutamate + Oxaloacetate  (cytoplasm)
   Genes: PAS_chr4_0974

427. Tetrahydrofolate:L-glutamate gamma-ligase (ADP-forming)
   L-Glutamate + ATP + Tetrahydrofolate => H+ + Phosphate + ADP + Tetrahydrofolyl-[Glu](2)  (cytoplasm)
   Genes: PAS_chr1-4_0009

428. Tetrahydrofolate:L-glutamate gamma-ligase (ADP-forming)
   H+ + Phosphate + ADP + Tetrahydrofolyl-[Glu](2) => L-Glutamate + ATP + Tetrahydrofolate  (cytoplasm)
   Genes: PAS_chr1-4_0009

429. Tetrahydrofolate:L-glutamate gamma-ligase (ADP-forming)
   L-Glutamate + ATP + Tetrahydrofolate => H+ + Phosphate + ADP + Tetrahydrofolyl-[Glu](2)  (cytoplasm)
   Genes: PAS_chr4_0196

430. Tetrahydrofolate:L-glutamate gamma-ligase (ADP-forming)
   H+ + Phosphate + ADP + Tetrahydrofolyl-[Glu](2) => L-Glutamate + ATP + Tetrahydrofolate  (cytoplasm)
   Genes: PAS_chr4_0196

431. tyrosine transaminase, irreversible
   L-Glutamate + 3-(4-Hydroxyphenyl)pyruvate => 2-Oxoglutarate + L-Tyrosine  (cytoplasm)
   Genes: PAS_chr4_0147

432. L-erythro-4-Hydroxyglutamate:2-oxoglutarate aminotransferase
   2-Oxoglutarate + L-erythro-4-Hydroxyglutamate => L-Glutamate + 4-Hydroxy-2-oxoglutarate  (cytoplasm)
   Genes: PAS_chr4_0645

433. tyrosine transaminase, irreversible
   L-Glutamate + 3-(4-Hydroxyphenyl)pyruvate => 2-Oxoglutarate + L-Tyrosine  (cytoplasm)
   Genes: PAS_chr4_0974

434. L-erythro-4-Hydroxyglutamate:2-oxoglutarate aminotransferase
   2-Oxoglutarate + L-erythro-4-Hydroxyglutamate => L-Glutamate + 4-Hydroxy-2-oxoglutarate  (cytoplasm)
   Genes: PAS_chr4_0974

435. 2-keto-4-methylthiobutyrate transamination
   L-Glutamate + 2-keto-4-methylthiobutyrate => 2-Oxoglutarate + L-Methionine  (cytoplasm)
   Genes: PAS_chr4_0147

436. glutamate dehydrogenase (NADP)
   H+ + Ammonium + 2-Oxoglutarate + NADPH => H2O + L-Glutamate + NADP  (cytoplasm)
   Genes: PAS_chr1-1_0107

437. valine transaminase
   L-Glutamate + 3-Methyl-2-oxobutanoate => 2-Oxoglutarate + L-Valine  (cytoplasm)
   Genes: PAS_chr4_0248

438. glutamate synthase (NADH2)
   H+ + 2-Oxoglutarate + L-Glutamine + NADH => 2 L-Glutamate + NAD+  (cytoplasm)
   Genes: PAS_chr3_1024

439. translate_dummyER
   80.3 L-Glutamine + 80.3 L-Glutamate + 6.8 L-Methionine + 56 L-Serine + 93.2 L-Alanine + 38.9 L-Aspartate + 61.8 Glycine + 38.9 L-Asparagine + 60.9 L-Arginine + 11.4 Ornithine + 12.4 L-Tryptophan + 27.5 L-Phenylalanine + 56.3 L-Lysine + 18.9 L-Tyrosine + 51.5 L-Threonine + 1.3 L-Cysteine + 61.6 L-Leucine + 16.2 L-Histidine + 50.7 L-Valine + 33.1 L-Proline + 38.7 L-Isoleucine => dummyER_peptide  (cytoplasm)

440. dummyER_Post_translation_PSTA_sec_RAC_complex
   dummyER_peptide => dummyER_translocate_1  (cytoplasm)

441. dummyER_Post_translation_PSTA_sec_Ssa1_Ydj1_Snl1_complex
   H2O + ATP + dummyER_translocate_1 => H+ + Phosphate + ADP + dummyER_translocate_2  (cytoplasm)

442. dummyER_Post_translation_PSTA_sec_SEC61SEC63C_complex
   dummyER_translocate_2 => dummyER_translocate_3  (cytoplasm)

443. translate_dummy
   80.3 L-Glutamine + 80.3 L-Glutamate + 6.8 L-Methionine + 56 L-Serine + 93.2 L-Alanine + 38.9 L-Aspartate + 61.8 Glycine + 38.9 L-Asparagine + 60.9 L-Arginine + 11.4 Ornithine + 12.4 L-Tryptophan + 27.5 L-Phenylalanine + 56.3 L-Lysine + 18.9 L-Tyrosine + 51.5 L-Threonine + 1.3 L-Cysteine + 61.6 L-Leucine + 16.2 L-Histidine + 50.7 L-Valine + 33.1 L-Proline + 38.7 L-Isoleucine => dummy  (cytoplasm)

444. isoleucine transaminase
   2-Oxoglutarate + L-Isoleucine => L-Glutamate + (S)-3-Methyl-2-oxopentanoate  (cytoplasm)
   Genes: PAS_chr4_0248

445. 3-Methyl-2-oxopentanoate decarboxylase
   H+ + (S)-3-Methyl-2-oxopentanoate => CO2 + 2-Methylbutanal  (cytoplasm)
   Genes: PAS_chr1-1_0360

446. aldehyde dehydrogenase (2-methylbutanol, NAD)
   H+ + NADH + 2-Methylbutanal => NAD+ + 2-methyl-1-butanol  (cytoplasm)
   Genes: PAS_chr2-1_0472

447. aldehyde dehydrogenase (2-methylbutanol, NAD)
   H+ + NADH + 2-Methylbutanal => NAD+ + 2-methyl-1-butanol  (cytoplasm)
   Genes: PAS_chr3_1028

448. aldehyde dehydrogenase (2-methylbutanol, NADP)
   H+ + NADPH + 2-Methylbutanal => NADP + 2-methyl-1-butanol  (cytoplasm)
   Genes: PAS_chr1-1_0360

449. aldehyde dehydrogenase (2-methylbutanol, NADP)
   H+ + NADPH + 2-Methylbutanal => NADP + 2-methyl-1-butanol  (cytoplasm)
   Genes: PAS_chr4_0576

450. leucine transaminase
   2-Oxoglutarate + L-Leucine => L-Glutamate + 4-Methyl-2-oxopentanoate  (cytoplasm)
   Genes: PAS_chr4_0248

451. 4-Methyl-2-oxopentanoate decarboxylase
   H+ + 4-Methyl-2-oxopentanoate => CO2 + 3-Methylbutanal  (cytoplasm)
   Genes: PAS_chr3_0188

452. aldehyde dehydrogenase (isoamyl alcohol, NAD)
   H+ + NADH + 3-Methylbutanal => NAD+ + Isoamyl alcohol  (cytoplasm)
   Genes: PAS_chr2-1_0472

453. aldehyde dehydrogenase (isoamyl alcohol, NAD)
   H+ + NADH + 3-Methylbutanal => NAD+ + Isoamyl alcohol  (cytoplasm)
   Genes: PAS_chr3_1028

454. aldehyde dehydrogenase (isoamyl alcohol, NADP)
   H+ + NADPH + 3-Methylbutanal => NADP + Isoamyl alcohol  (cytoplasm)
   Genes: PAS_chr4_0576

455. 4-Methyl-2-oxopentanoate decarboxylase
   H+ + 4-Methyl-2-oxopentanoate => CO2 + 3-Methylbutanal  (cytoplasm)
   Genes: PAS_chr3_0095